One subsystem of Model Exported from COBRA Toolbox (medeirosfilho1/Integration-paeruginosa), a genome-scale metabolic model of Pseudomonas aeruginosa PAO1: 32 reactions and 23 genes.
The model file names no subsystems; reactions are grouped by the subsystem or pathway that their identifiers have in BiGG, VMH, KEGG or MetaCyc, so a group may be only a fragment of its pathway.

1. Argininosuccinate synthase, EC 6.3.4.5
   L-Aspartate + ATP C10H12N5O13P3 + L-Citrulline -> AMP C10H12N5O7P + N(omega)-(L-Arginino)succinate + H+ + Diphosphate  (cytoplasm)
   Genes: argG

2. Argininosuccinate lyase, EC 4.3.2.1
   N(omega)-(L-Arginino)succinate -> L-Arginine + Fumarate  (cytoplasm)
   Genes: argH

3. Argininosuccinate lyase, EC 4.3.2.1
   L-Arginine + Fumarate -> N(omega)-(L-Arginino)succinate  (cytoplasm)
   Genes: argH

4. Carbamoyl-phosphate synthase (glutamine-hydrolysing), EC 6.3.5.5
   2 ATP C10H12N5O13P3 + L-Glutamine + H2O + Bicarbonate -> 2 ADP C10H12N5O10P2 + Carbamoyl phosphate + L-Glutamate + 2 H+ + Phosphate  (cytoplasm)
   Genes: carB and carA

5. N-acetylglutamate synthase, EC 2.3.1.1
   Acetyl-CoA + L-Glutamate -> N-Acetyl-L-glutamate + Coenzyme A + H+  (cytoplasm)
   Genes: argA

6. Acetylglutamate kinase, EC 2.7.2.8
   N-Acetyl-L-glutamate + ATP C10H12N5O13P3 -> N-Acetyl-L-glutamyl 5-phosphate + ADP C10H12N5O10P2  (cytoplasm)
   Genes: argB

7. N-acetyl-g-glutamyl-phosphate reductase, EC 1.2.1.38
   N-Acetyl-L-glutamyl 5-phosphate + H+ + Nicotinamide adenine dinucleotide phosphate - reduced -> N-Acetyl-L-glutamate 5-semialdehyde + Nicotinamide adenine dinucleotide phosphate + Phosphate  (cytoplasm)
   Genes: argC

8. Acetylornithine transaminase, EC 2.6.1.11
   N-Acetyl-L-glutamate 5-semialdehyde + L-Glutamate -> N2-Acetyl-L-ornithine + 2-Oxoglutarate  (cytoplasm)
   Genes: aruC

9. Acetylornithine deacetylase, EC 3.5.1.14, 3.5.1.16
   N2-Acetyl-L-ornithine + H2O -> Acetate + L Ornithine C5H13N2O2  (cytoplasm)
   Genes: argE

10. Ornithine transaminase, EC 2.6.1.13
   2-Oxoglutarate + L Ornithine C5H13N2O2 -> L-Glutamate + L-Glutamate 5-semialdehyde  (cytoplasm)
   Genes: aruC

11. L-glutamate 5-semialdehyde dehydratase (spontaneous)
   L-Glutamate 5-semialdehyde -> 1-Pyrroline-5-carboxylate + H+ + H2O  (cytoplasm)

12. Pyrroline-5-carboxylate reductase, EC 1.5.1.2
   1-Pyrroline-5-carboxylate + 2 H+ + Nicotinamide adenine dinucleotide phosphate - reduced -> Nicotinamide adenine dinucleotide phosphate + L-Proline  (cytoplasm)
   Genes: proC

13. L-glutamate 5-semialdehyde dehydratase (spontaneous)
   1-Pyrroline-5-carboxylate + H+ + H2O -> L-Glutamate 5-semialdehyde  (cytoplasm)

14. Glutamate 5-kinase, EC 2.7.2.11
   ATP C10H12N5O13P3 + L-Glutamate -> ADP C10H12N5O10P2 + L-Glutamate 5-phosphate  (cytoplasm)
   Genes: proB

15. Glutamate-5-semialdehyde dehydrogenase, EC 1.2.1.41
   L-Glutamate 5-phosphate + H+ + Nicotinamide adenine dinucleotide phosphate - reduced -> L-Glutamate 5-semialdehyde + Nicotinamide adenine dinucleotide phosphate + Phosphate  (cytoplasm)
   Genes: proA

16. Acetylornithine transaminase, EC 2.6.1.11
   N2-Acetyl-L-ornithine + 2-Oxoglutarate -> N-Acetyl-L-glutamate 5-semialdehyde + L-Glutamate  (cytoplasm)
   Genes: aruC

17. N-acetyl-g-glutamyl-phosphate reductase, EC 1.2.1.38
   N-Acetyl-L-glutamate 5-semialdehyde + Nicotinamide adenine dinucleotide phosphate + Phosphate -> N-Acetyl-L-glutamyl 5-phosphate + H+ + Nicotinamide adenine dinucleotide phosphate - reduced  (cytoplasm)
   Genes: argC

18. N-acetylornithine deacetylase
   N-Acetyl-L-glutamate 5-semialdehyde + H2O -> Acetate + L-Glutamate 5-semialdehyde  (cytoplasm)
   Genes: argE

19. 4-aminobutyrate transaminase, EC 2.6.1.19
   4-Aminobutanoate + 2-Oxoglutarate -> L-Glutamate + Succinic semialdehyde  (cytoplasm)
   Genes: PA0266

20. Succinate-semialdehyde dehydrogenase (NAD), EC 1.2.1.16, 1.2.1.24
   H2O + Nicotinamide adenine dinucleotide + Succinic semialdehyde -> 2 H+ + Nicotinamide adenine dinucleotide - reduced + Succinate  (cytoplasm)
   Genes: aruD

21. Succinate-semialdehyde dehydrogenase (NADP), EC 1.2.1.16, 1.2.1.79
   2 H+ + Nicotinamide adenine dinucleotide phosphate - reduced + Succinate -> H2O + Nicotinamide adenine dinucleotide phosphate + Succinic semialdehyde  (cytoplasm)
   Genes: gabD

22. Succinate-semialdehyde dehydrogenase (NADP), EC 1.2.1.16, 1.2.1.79
   H2O + Nicotinamide adenine dinucleotide phosphate + Succinic semialdehyde -> 2 H+ + Nicotinamide adenine dinucleotide phosphate - reduced + Succinate  (cytoplasm)
   Genes: gabD

23. Putrescine Transaminase, EC 2.6.1.29, 2.6.1.82
   2-Oxoglutarate + Putrescine -> 4-Aminobutanal + L-Glutamate  (cytoplasm)
   Genes: spuC

24. Succinylglutamate desuccinylase, EC 3.5.1.96
   H2O + N2-Succinyl-L-glutamate -> L-Glutamate + Succinate  (cytoplasm)
   Genes: aruE

25. 2-keto-4-methylthiobutyrate transamination
   2-keto-4-methylthiobutyrate + L-Phenylalanine -> 2oxtp + L-Methionine  (cytoplasm)
   Genes: PA3139

26. Adenosylmethionine decarboxylase, EC 4.1.1.50
   S-Adenosyl-L-methionine + H+ -> S-Adenosylmethioninamine + CO2  (cytoplasm)
   Genes: speD

27. Adenosylmethionine decarboxylase, EC 4.1.1.50
   S-Adenosylmethioninamine + CO2 -> S-Adenosyl-L-methionine + H+  (cytoplasm)
   Genes: speD

28. Spermidine synthase, EC 2.5.1.16
   S-Adenosylmethioninamine + Putrescine -> 5-Methylthioadenosine + H+ + Spermidine  (cytoplasm)
   Genes: speE

29. 5  methylthioadenosine phosphorylase, EC 2.4.2.28
   5-Methylthioadenosine + Phosphate -> 5-Methylthio-5-deoxy-D-ribose 1-phosphate + Adenine  (cytoplasm)
   Genes: PA3004

30. 5-methylthioribose-1-phosphate isomerase, EC 5.3.1.23
   5-Methylthio-5-deoxy-D-ribose 1-phosphate -> 5-Methylthio-5-deoxy-D-ribulose 1-phosphate  (cytoplasm)
   Genes: PA3169

31. 5-Methylthio-5-deoxy-D-ribulose 1-phosphate dehydratase, EC 4.2.1.109
   5-Methylthio-5-deoxy-D-ribulose 1-phosphate -> 2,3-diketo-5-methylthio-1-phosphopentane + H2O  (cytoplasm)
   Genes: PA1683

32. 5-methylthioribose-1-phosphate isomerase, EC 5.3.1.23
   5-Methylthio-5-deoxy-D-ribulose 1-phosphate -> 5-Methylthio-5-deoxy-D-ribose 1-phosphate  (cytoplasm)
   Genes: PA3169

Genes: PA0266, argB, argA, argE, aruC, speD, argC, argH, argG, carB, carA, proA, proB, PA1683, PA3004, PA3169, proC, spuC, aruE, speE, aruD, gabD, PA3139

Subsystem: Arginine and proline metabolism